ecModel_batch (SysBioChalmers/workshops): Cysteine and methionine metabolism
Organism: Saccharomyces cerevisiae S288C
83 reactions and 39 genes.

1. 2,3-diketo-5-methylthio-1-phosphopentane degradation reaction (No1)
   5-(methylsulfanyl)-2,3-dioxopentyl phosphate + 3 H2O + 2.354e-05 prot_P32626 + 2.354e-05 prot_Q03677 → 4-methylthio-2-oxobutanoate + formate + 6 H+ + phosphate  (cytoplasm)
   Genes: UTR4 [YEL038W] and ADI1 [YMR009W]

2. 2-oxo-4-methyl-3-carboxypentanoate decarboxylation (No1)
   (2S)-2-isopropyl-3-oxosuccinate + H+ + 2.2474e-07 prot_P47176 → 4-methyl-2-oxopentanoate + CO2  (cytoplasm)
   Genes: BAT2 [YJR148W]

3. leucine transaminase (reversible) (No1)
   4-methyl-2-oxopentanoate + L-glutamate + 2.584e-07 prot_P47176 → 2-oxoglutarate + L-leucine  (cytoplasm)
   Genes: BAT2 [YJR148W]

4. aspartate transaminase (No1)
   2-oxoglutarate + L-aspartate + 8.6266e-07 prot_P23542 → L-glutamate + oxaloacetate  (cytoplasm)
   Genes: AAT2 [YLR027C]

5. 2-aminoadipate transaminase (arm)
   2-oxoadipic acid + L-glutamate → pmet_r_0018  (cytoplasm)
   Genes: YER152C or ARO8 [YGL202W] or BNA3 [YJL060W]

6. 2-aminoadipate transaminase (No1)
   pmet_r_0018 + 1.8038e-07 prot_P10356 → 2-oxoglutarate + L-2-aminoadipate  (cytoplasm)
   Genes: YER152C

7. isoleucine transaminase (No1)
   2-oxoglutarate + L-isoleucine + 2.584e-07 prot_P47176 → (S)-3-methyl-2-oxopentanoate + L-glutamate  (cytoplasm)
   Genes: BAT2 [YJR148W]

8. isoleucine transaminase (reversible) (No1)
   (S)-3-methyl-2-oxopentanoate + L-glutamate + 2.584e-07 prot_P47176 → 2-oxoglutarate + L-isoleucine  (cytoplasm)
   Genes: BAT2 [YJR148W]

9. L-erythro-4-hydroxyglutamate:2-oxoglutarate aminotransferase (No1)
   2-oxoglutarate + erythro-4-hydroxy-L-glutamic acid + 8.6266e-07 prot_P23542 → 4-hydroxy-2-oxoglutarate + L-glutamate  (cytoplasm)
   Genes: AAT2 [YLR027C]

10. gamma-glutamylcysteine synthetase (No1)
   ATP + L-cysteine + L-glutamate + 2.726e-08 prot_P32477 → ADP + H+ + L-gamma-glutamyl-L-cysteine + phosphate  (cytoplasm)
   Genes: GSH1 [YJL101C]

11. glutathione synthetase (No1)
   ATP + L-gamma-glutamyl-L-cysteine + L-glycine + 2.1368e-05 prot_Q08220 → ADP + glutathione + H+ + phosphate  (cytoplasm)
   Genes: GSH2 [YOL049W]

12. tyrosine transaminase (No1)
   3-(4-hydroxyphenyl)pyruvate + L-glutamate + 2.3148e-07 prot_P53090 → 2-oxoglutarate + L-tyrosine  (cytoplasm)
   Genes: ARO8 [YGL202W]

13. leucine transaminase (No1)
   2-oxoglutarate + L-leucine + 3.0933e-07 prot_P47176 → 4-methyl-2-oxopentanoate + L-glutamate  (cytoplasm)
   Genes: BAT2 [YJR148W]

14. aspartate transaminase (reversible) (No1)
   L-glutamate + oxaloacetate + 4.8393e-07 prot_P23542 → 2-oxoglutarate + L-aspartate  (cytoplasm)
   Genes: AAT2 [YLR027C]

15. phenylalanine transaminase (No1)
   2-oxoglutarate + L-phenylalanine + 2.3148e-07 prot_P53090 → keto-phenylpyruvate + L-glutamate  (cytoplasm)
   Genes: ARO8 [YGL202W]

16. phenylalanine transaminase (reversible) (No1)
   keto-phenylpyruvate + L-glutamate + 2.3148e-07 prot_P53090 → 2-oxoglutarate + L-phenylalanine  (cytoplasm)
   Genes: ARO8 [YGL202W]

17. tryptophan transaminase (No1)
   2-oxoglutarate + L-tryptophan + 7.9365e-07 prot_P53090 → indole-3-pyruvate + L-glutamate  (cytoplasm)
   Genes: ARO8 [YGL202W]

18. valine transaminase (reversible) (No1)
   3-methyl-2-oxobutanoate + L-glutamate + 2.584e-07 prot_P47176 → 2-oxoglutarate + L-valine  (cytoplasm)
   Genes: BAT2 [YJR148W]

19. valine transaminase (No1)
   2-oxoglutarate + L-valine + 2.2474e-07 prot_P47176 → 3-methyl-2-oxobutanoate + L-glutamate  (cytoplasm)
   Genes: BAT2 [YJR148W]

20. 2-aminoadipate transaminase (reversible) (arm)
   2-oxoglutarate + L-2-aminoadipate → pmet_r_0018_REV  (cytoplasm)
   Genes: YER152C or ARO8 [YGL202W] or BNA3 [YJL060W]

21. 2-aminoadipate transaminase (reversible) (No1)
   9.992e-07 prot_P10356 + pmet_r_0018_REV → 2-oxoadipic acid + L-glutamate  (cytoplasm)
   Genes: YER152C

22. 2-aminoadipate transaminase (reversible) (No2)
   9.992e-07 prot_P53090 + pmet_r_0018_REV → 2-oxoadipic acid + L-glutamate  (cytoplasm)
   Genes: ARO8 [YGL202W]

23. 2-aminoadipate transaminase (reversible) (No3)
   3.6216e-05 prot_P47039 + pmet_r_0018_REV → 2-oxoadipic acid + L-glutamate  (cytoplasm)
   Genes: BNA3 [YJL060W]

24. tyrosine transaminase (reversible) (No1)
   2-oxoglutarate + L-tyrosine + 5.5556e-07 prot_P53090 → 3-(4-hydroxyphenyl)pyruvate + L-glutamate  (cytoplasm)
   Genes: ARO8 [YGL202W]

25. aspartate kinase (No1)
   ATP + L-aspartate + 1.2237e-06 prot_P10869 → 4-phospho-L-aspartate + ADP  (cytoplasm)
   Genes: HOM3 [YER052C]

26. aspartate-semialdehyde dehydrogenase (No1)
   4-phospho-L-aspartate + H+ + NADPH + 1.4635e-06 prot_P13663 → L-aspartate 4-semialdehyde + NADP(+) + phosphate  (cytoplasm)
   Genes: HOM2 [YDR158W]

27. homoserine dehydrogenase (NADH) (No1)
   H+ + L-aspartate 4-semialdehyde + NADH + 1.2302e-05 prot_P31116 → L-homoserine + NAD  (cytoplasm)
   Genes: HOM6 [YJR139C]

28. homoserine O-trans-acetylase (No1)
   acetyl-CoA + L-homoserine + 2.8935e-05 prot_P08465 → CoA + O-acetyl-L-homoserine  (cytoplasm)
   Genes: MET2 [YNL277W]

29. cystathionine gamma-synthase (No1)
   L-cysteine + O-acetyl-L-homoserine + 2.2957e-06 prot_P47164 → acetate + H+ + L-cystathionine  (cytoplasm)
   Genes: STR2 [YJR130C]

30. cystathionine b-lyase (arm)
   H2O + L-cystathionine → pmet_r_0308  (cytoplasm)
   Genes: IRC7 [YFR055W] or STR3 [YGL184C]

31. cystathionine b-lyase (No1)
   pmet_r_0308 + 0.00030525 prot_P43623 → ammonium + L-homocysteine + pyruvate  (cytoplasm)
   Genes: IRC7 [YFR055W]

32. 5-methyltetrahydropteroyltriglutamate-homocysteine S-methyltransferase (No1)
   5-methyltetrahydropteroyltri-L-glutamic acid + L-homocysteine + 0.00084175 prot_P05694 → L-methionine + tetrahydropteroyltri-L-glutamic acid  (cytoplasm)
   Genes: MET6 [YER091C]

33. methionine adenosyltransferase (arm)
   ATP + H2O + L-methionine → pmet_r_0726  (cytoplasm)
   Genes: SAM2 [YDR502C] or SAM1 [YLR180W]

34. methionine adenosyltransferase (No1)
   pmet_r_0726 + 3.1458 prot_P19358 → diphosphate + phosphate + S-adenosyl-L-methionine  (cytoplasm)
   Genes: SAM2 [YDR502C]

35. adenosylmethionine decarboxylase (No1)
   H+ + S-adenosyl-L-methionine + 0.0001634 prot_P21182 → CO2 + S-adenosylmethioninamine  (cytoplasm)
   Genes: SPE2 [YOL052C]

36. spermidine synthase (No1)
   putrescine + S-adenosylmethioninamine + 0.0001462 prot_Q12074 → 5'-S-methyl-5'-thioadenosine + H+ + spermidine  (cytoplasm)
   Genes: SPE3 [YPR069C]

37. 5'-methylthioadenosine phosphorylase (No1)
   5'-S-methyl-5'-thioadenosine + phosphate + 0.0010684 prot_Q07938 → adenine + S-methyl-5-thio-alpha-D-ribose 1-phosphate  (cytoplasm)
   Genes: MEU1 [YLR017W]

38. spermine synthase (No1)
   S-adenosylmethioninamine + spermidine + 8.6806e-06 prot_Q12455 → 5'-S-methyl-5'-thioadenosine + H+ + spermine  (cytoplasm)
   Genes: SPE4 [YLR146C]

39. homocysteine S-methyltransferase (arm)
   L-homocysteine + S-adenosyl-L-methionine → pmet_r_0544  (cytoplasm)
   Genes: MHT1 [YLL062C] or SAM4 [YPL273W]

40. homocysteine S-methyltransferase (No1)
   pmet_r_0544 + 0.00073099 prot_Q12525 → H+ + L-methionine + S-adenosyl-L-homocysteine  (cytoplasm)
   Genes: MHT1 [YLL062C]

41. adenosylhomocysteinase (No1)
   H2O + S-adenosyl-L-homocysteine + 0.00035162 prot_P39954 → adenosine + L-homocysteine  (cytoplasm)
   Genes: SAH1 [YER043C]

42. cystathionine beta-synthase (No1)
   L-homocysteine + L-serine + 1.292e-05 prot_P32582 → H2O + L-cystathionine  (cytoplasm)
   Genes: CYS4 [YGR155W]

43. cystathionine g-lyase (No1)
   H2O + L-cystathionine + 0.00015347 prot_P31373 → 2-oxobutanoate + ammonium + L-cysteine  (cytoplasm)
   Genes: CYS3 [YAL012W]

44. O-succinylhomoserine lyase (L-cysteine) (arm)
   L-cysteine + O-succinyl-L-homoserine → pmet_r_0815  (cytoplasm)
   Genes: HSU1 [YLL058W] or YML082W or CYS3 [YAL012W]

45. O-succinylhomoserine lyase (L-cysteine) (No1)
   pmet_r_0815 + 2.2957e-06 prot_Q12198 → H+ + L-cystathionine + succinate  (cytoplasm)
   Genes: HSU1 [YLL058W]

46. O-succinylhomoserine lyase (L-cysteine) (reversible) (arm)
   H+ + L-cystathionine + succinate → pmet_r_0815_REV  (cytoplasm)
   Genes: HSU1 [YLL058W] or YML082W or CYS3 [YAL012W]

47. O-succinylhomoserine lyase (L-cysteine) (reversible) (No1)
   2.2957e-06 prot_Q12198 + pmet_r_0815_REV → L-cysteine + O-succinyl-L-homoserine  (cytoplasm)
   Genes: HSU1 [YLL058W]

48. O-succinylhomoserine lyase (L-cysteine) (reversible) (No2)
   2.2957e-06 prot_Q04533 + pmet_r_0815_REV → L-cysteine + O-succinyl-L-homoserine  (cytoplasm)
   Genes: YML082W

49. O-succinylhomoserine lyase (L-cysteine) (reversible) (No3)
   0.00015347 prot_P31373 + pmet_r_0815_REV → L-cysteine + O-succinyl-L-homoserine  (cytoplasm)
   Genes: CYS3 [YAL012W]

50. O-succinylhomoserine lyase (L-cysteine) (No2)
   pmet_r_0815 + 2.2957e-06 prot_Q04533 → H+ + L-cystathionine + succinate  (cytoplasm)
   Genes: YML082W

51. O-succinylhomoserine lyase (L-cysteine) (No3)
   0.0018519 prot_P31373 + pmet_r_0815 → H+ + L-cystathionine + succinate  (cytoplasm)
   Genes: CYS3 [YAL012W]

52. methionine synthase (No1)
   5-methyltetrahydrofolate + L-homocysteine + 7.93651e-05 prot_P05694 → H+ + L-methionine + THF  (cytoplasm)
   Genes: MET6 [YER091C]

53. homocysteine S-methyltransferase (No2)
   pmet_r_0544 + 0.00073099 prot_Q08985 → H+ + L-methionine + S-adenosyl-L-homocysteine  (cytoplasm)
   Genes: SAM4 [YPL273W]

54. methionine adenosyltransferase (No2)
   pmet_r_0726 + 0.000476463 prot_P10659 → diphosphate + phosphate + S-adenosyl-L-methionine  (cytoplasm)
   Genes: SAM1 [YLR180W]

55. cystathionine b-lyase (No2)
   pmet_r_0308 + 0.00030525 prot_P53101 → ammonium + L-homocysteine + pyruvate  (cytoplasm)
   Genes: STR3 [YGL184C]

56. O-acetylhomoserine (thiol)-lyase (No1)
   methanethiol + O-acetyl-L-homoserine + 1.1574e-06 prot_P06106 → acetate + H+ + L-methionine  (cytoplasm)
   Genes: MET17 [YLR303W]

57. O-acetylhomoserine (thiol)-lyase (No1)
   hydrogen sulfide + O-acetyl-L-homoserine + 2.3148e-05 prot_P06106 → acetate + H+ + L-homocysteine  (cytoplasm)
   Genes: MET17 [YLR303W]

58. homoserine dehydrogenase (NADP) (No1)
   H+ + L-aspartate 4-semialdehyde + NADPH + 1.2302e-05 prot_P31116 → L-homoserine + NADP(+)  (cytoplasm)
   Genes: HOM6 [YJR139C]

59. 2-aminoadipate transaminase (No2)
   pmet_r_0018 + 2.3148e-07 prot_P53090 → 2-oxoglutarate + L-2-aminoadipate  (cytoplasm)
   Genes: ARO8 [YGL202W]

60. 2-aminoadipate transaminase (No3)
   pmet_r_0018 + 1.8038e-07 prot_P47039 → 2-oxoglutarate + L-2-aminoadipate  (cytoplasm)
   Genes: BNA3 [YJL060W]

61. malate dehydrogenase, cytoplasmic (reversible) (No1)
   H+ + NADH + oxaloacetate + 3.2413e-08 prot_P22133 → (S)-malate + NAD  (cytoplasm)
   Genes: MDH2 [YOL126C]

62. malate dehydrogenase, cytoplasmic (No1)
   (S)-malate + NAD + 1.5432e-05 prot_P22133 → H+ + NADH + oxaloacetate  (cytoplasm)
   Genes: MDH2 [YOL126C]

63. 2-oxo-4-methyl-3-carboxypentanoate decarboxylation (No1)
   (2S)-2-isopropyl-3-oxosuccinate [mitochondrion] + H+ [mitochondrion] + 2.2474e-07 prot_P38891 [cytoplasm] → 4-methyl-2-oxopentanoate [mitochondrion] + CO2 [mitochondrion]
   Genes: BAT1 [YHR208W]

64. leucine transaminase (reversible) (No1)
   4-methyl-2-oxopentanoate [mitochondrion] + L-glutamate [mitochondrion] + 2.584e-07 prot_P38891 [cytoplasm] → 2-oxoglutarate [mitochondrion] + L-leucine [mitochondrion]
   Genes: BAT1 [YHR208W]

65. isoleucine transaminase (No1)
   2-oxoglutarate [mitochondrion] + L-isoleucine [mitochondrion] + 2.584e-07 prot_P38891 [cytoplasm] → (S)-3-methyl-2-oxopentanoate [mitochondrion] + L-glutamate [mitochondrion]
   Genes: BAT1 [YHR208W]

66. isoleucine transaminase (reversible) (No1)
   (S)-3-methyl-2-oxopentanoate [mitochondrion] + L-glutamate [mitochondrion] + 2.584e-07 prot_P38891 [cytoplasm] → 2-oxoglutarate [mitochondrion] + L-isoleucine [mitochondrion]
   Genes: BAT1 [YHR208W]

67. L-erythro-4-hydroxyglutamate:2-oxoglutarate aminotransferase (No1)
   2-oxoglutarate [mitochondrion] + erythro-4-hydroxy-L-glutamic acid [mitochondrion] + 8.6266e-07 prot_Q01802 [cytoplasm] → 4-hydroxy-2-oxoglutarate [mitochondrion] + L-glutamate [mitochondrion]
   Genes: AAT1 [YKL106W]

68. aspartate transaminase (No1)
   L-glutamate [mitochondrion] + oxaloacetate [mitochondrion] + 4.8393e-07 prot_Q01802 [cytoplasm] → 2-oxoglutarate [mitochondrion] + L-aspartate [mitochondrion]
   Genes: AAT1 [YKL106W]

69. leucine transaminase (No1)
   2-oxoglutarate [mitochondrion] + L-leucine [mitochondrion] + 3.0933e-07 prot_P38891 [cytoplasm] → 4-methyl-2-oxopentanoate [mitochondrion] + L-glutamate [mitochondrion]
   Genes: BAT1 [YHR208W]

70. valine transaminase, mitochondiral (reversible) (No1)
   3-methyl-2-oxobutanoate [mitochondrion] + L-glutamate [mitochondrion] + 2.584e-07 prot_P38891 [cytoplasm] → 2-oxoglutarate [mitochondrion] + L-valine [mitochondrion]
   Genes: BAT1 [YHR208W]

71. valine transaminase, mitochondiral (No1)
   2-oxoglutarate [mitochondrion] + L-valine [mitochondrion] + 2.2474e-07 prot_P38891 [cytoplasm] → 3-methyl-2-oxobutanoate [mitochondrion] + L-glutamate [mitochondrion]
   Genes: BAT1 [YHR208W]

72. cysteine synthase (No1)
   hydrogen sulfide + O-acetyl-L-serine + 1.1973e-06 prot_P06106 → acetate + H+ + L-cysteine  (cytoplasm)
   Genes: MET17 [YLR303W]

73. L-serine deaminase (No1)
   L-serine + 6.9444e-05 prot_P25379 → ammonium + pyruvate  (cytoplasm)
   Genes: CHA1 [YCL064C]

74. L-threonine deaminase (No1)
   L-threonine + 2.6455e-05 prot_P25379 → 2-oxobutanoate + ammonium  (cytoplasm)
   Genes: CHA1 [YCL064C]

75. purine-nucleoside phosphorylase (No1)
   nicotinamide ribose + phosphate + 4.9603e-06 prot_Q07938 + 4.9603e-06 prot_Q04179 + 4.9603e-06 prot_Q05788 → alpha-D-ribose 1-phosphate(2-) + H+ + nicotinamide  (cytoplasm)
   Genes: URH1 [YDR400W] and MEU1 [YLR017W] and PNP1 [YLR209C]

76. aspartate transaminase (No1)
   2-oxoglutarate [peroxisome] + L-aspartate [peroxisome] + 8.6266e-07 prot_P23542 [cytoplasm] → L-glutamate [peroxisome] + oxaloacetate [peroxisome]
   Genes: AAT2 [YLR027C]

77. tyrosine transaminase (No1)
   3-(4-hydroxyphenyl)pyruvate [peroxisome] + L-glutamate [peroxisome] + 4.1459e-07 prot_P23542 [cytoplasm] → 2-oxoglutarate [peroxisome] + L-tyrosine [peroxisome]
   Genes: AAT2 [YLR027C]

78. L-erythro-4-hydroxyglutamate:2-oxoglutarate aminotransferase (No1)
   2-oxoglutarate [peroxisome] + erythro-4-hydroxy-L-glutamic acid [peroxisome] + 8.6266e-07 prot_P23542 [cytoplasm] → 4-hydroxy-2-oxoglutarate [peroxisome] + L-glutamate [peroxisome]
   Genes: AAT2 [YLR027C]

79. aspartate transaminase (reversible) (No1)
   L-glutamate [peroxisome] + oxaloacetate [peroxisome] + 4.8393e-07 prot_P23542 [cytoplasm] → 2-oxoglutarate [peroxisome] + L-aspartate [peroxisome]
   Genes: AAT2 [YLR027C]

80. malate dehydrogenase, peroxisomal (reversible) (No1)
   H+ [peroxisome] + NADH [peroxisome] + oxaloacetate [peroxisome] + 3.2413e-08 prot_P32419 [cytoplasm] → (S)-malate [peroxisome] + NAD [peroxisome]
   Genes: MDH3 [YDL078C]

81. malate dehydrogenase, peroxisomal (No1)
   (S)-malate [peroxisome] + NAD [peroxisome] + 1.5432e-05 prot_P32419 [cytoplasm] → H+ [peroxisome] + NADH [peroxisome] + oxaloacetate [peroxisome]
   Genes: MDH3 [YDL078C]

82. malate dehydrogenase (No1)
   (S)-malate [mitochondrion] + NAD [mitochondrion] + 1.4589e-06 prot_P17505 [cytoplasm] → H+ [mitochondrion] + NADH [mitochondrion] + oxaloacetate [mitochondrion]
   Genes: MDH1 [YKL085W]

83. malate dehydrogenase (reversible) (No1)
   H+ [mitochondrion] + NADH [mitochondrion] + oxaloacetate [mitochondrion] + 1.4589e-06 prot_P17505 [cytoplasm] → (S)-malate [mitochondrion] + NAD [mitochondrion]
   Genes: MDH1 [YKL085W]

Genes: UTR4, ADI1, YER152C, ARO8, BNA3, BAT2, BAT1, MEU1, MET6, SAH1, SPE2, HOM3, AAT2, AAT1, HOM2, IRC7, STR3, CYS4, CYS3, STR2, MET17, GSH1, GSH2, MHT1, SAM4, HOM6, MET2, CHA1, MDH1, MDH2, MDH3, SAM2, SAM1, HSU1, YML082W, URH1, PNP1, SPE3, SPE4